Cardiolipin Biosynthesis CL(14:0/22:5(4Z,7Z,10Z,13Z,16Z)/20:2(11Z,14Z)/18:1(9Z)) (SMP0202546)

Organism: Homo sapiens
Category: Metabolic

Summary:
Cardiolipin (CL) is an important component of the inner mitochondrial membrane where it constitutes about 20% of the total lipid composition. It is essential for the optimal function of numerous enzymes that are involved in mitochondrial energy metabolism (Wikipedia). Cardiolipin biosynthesis occurs mainly in the mitochondria, but there also exists an alternative synthesis route for CDP-diacylglycerol that takes place in the endoplasmic reticulum. This second route may supplement this pathway. All membrane-localized enzymes are coloured dark green in the image. First, dihydroxyacetone phosphate (or glycerone phosphate) from glycolysis is used by the cytosolic enzyme glycerol-3-phosphate dehydrogenase [NAD(+)] to synthesize sn-glycerol 3-phosphate. Second, the mitochondrial outer membrane enzyme glycerol-3-phosphate acyltransferase esterifies an acyl-group to the sn-1 position of sn-glycerol 3-phosphate to form 1-acyl-sn-glycerol 3-phosphate (lysophosphatidic acid or LPA). Third, the enzyme 1-acyl-sn-glycerol-3-phosphate acyltransferase converts LPA into phosphatidic acid (PA or 1,2-diacyl-sn-glycerol 3-phosphate) by esterifying an acyl-group to the sn-2 position of the glycerol backbone. PA is then transferred to the inner mitochondrial membrane to continue cardiolipin synthesis. Fourth, magnesium-dependent phosphatidate cytidylyltransferase catalyzes the conversion of PA into CDP-diacylglycerol. Fifth, CDP-diacylglycerol--glycerol-3-phosphate 3-phosphatidyltransferase synthesizes phosphatidylglycerophosphate (PGP). Sixth, phosphatidylglycerophosphatase and protein-tyrosine phosphatase dephosphorylates PGP to form phosphatidylglycerol (PG). Last, cardiolipin synthase catalyzes the synthesis of cardiolipin by transferring a phosphatidyl group from a second CDP-diacylglycerol to PG. It requires a divalent metal cation cofactor.

Reactions among these elements:
1. Dihydroxyacetone phosphate + NADH => Glycerol 3-phosphate + NAD; enzyme: Glycerol-3-phosphate dehydrogenase [NAD(+)], cytoplasmic (GPD1)
2. Tetradecanoyl-CoA  + Glycerol 3-phosphate => Coenzyme A + LysoPA(14:0/0:0); enzyme: Glycerol-3-phosphate acyltransferase (GPAM), glycerol-3-phosphate acyltransferase
3. LysoPA(14:0/0:0) + Osbondoyl-CoA => Coenzyme A + PA(14:0/22:5(4Z,7Z,10Z,13Z,16Z)); enzyme: 1-Acyl-sn-glycerol-3-phosphate acyltransferase epsilon

Proteins:
Glycerol-3-phosphate dehydrogenase [NAD(+)], cytoplasmic (GPD1, P21695); 1-Acyl-sn-glycerol-3-phosphate acyltransferase epsilon (AGPAT5, Q9NUQ2); Phosphatidate cytidylyltransferase 2 (CDS2, O95674); CDP-diacylglycerol--glycerol-3-phosphate 3-phosphatidyltransferase, mitochondrial (PGS1, Q32NB8); Phosphatidylglycerophosphatase and protein-tyrosine phosphatase 1 (PTPMT1, Q8WUK0); Cardiolipin synthase (CRLS1, Q9UJA2); Glycerol-3-phosphate acyltransferase

Genes in the diagram:
GPAM

Metabolites:
Coenzyme A; Cytidine monophosphate; Cytidine triphosphate; Dihydroxyacetone phosphate; Glycerol 3-phosphate; Hydrogen Ion; LysoPA(14:0/0:0); NAD; NADH; Osbondoyl-CoA; PA(14:0/22:5(4Z,7Z,10Z,13Z,16Z)); PG(16:0/16:0); Phosphate; Pyrophosphate; Tetradecanoyl-CoA ; Water

References:
PMID 16678169, PMID 21173190, PMID 22409430, PMID 18238778, PMID 16460752, PMID 24549054, PMID 7772607, PMID 14702039, PMID 17974005